One subsystem of Model Exported from COBRA Toolbox (emilpaulitz/PCM), a genome-scale metabolic model of an organism or community that the file does not name: 4 reactions and 4 genes.

1. Tetrahydrodipicolinate synthase, EC 4.3.3.7
   Pyruvate + Aspartate 4-semialdehyde + 0.020126 prot_G00567 → H2O, water + H+, proton + (2S,4S)-4-Hydroxy-2,3,4,5-tetrahydrodipicolinate  (chloroplast)
   Genes: ATN13_2G44520

2. DAP aminotransferase, EC 2.6.1.83
   H2O, water + Glutamate + H+, proton + 2,3,4,5-Tetrahydrodipicolinate + 0.614898 prot_G01094 → alpha-Ketoglutarate, 2-Oxoglutarate + Diaminopimelate  (chloroplast)
   Genes: ATN13_4G40880

3. DAP decarboxylase, EC 4.1.1.20
   H+, proton + meso-Diaminopimelate + 0.795243 prot_G00843 → CO2, carbon dioxide + Lysine  (chloroplast)
   Genes: ATN13_3G23510

4. DAP decarboxylase, EC 4.1.1.20
   H+, proton + meso-Diaminopimelate + 0.803124 prot_G01559 → CO2, carbon dioxide + Lysine  (chloroplast)
   Genes: ATN13_5G20070

Subsystem: lysine synthesis